KBase model GCF_000269945.1, a genome-scale metabolic model of Lactococcus garvieae Lg2: subsystems with one or two reactions
The model file names no subsystems; reactions are grouped by the subsystem or pathway that their identifiers have in BiGG, VMH, KEGG or MetaCyc, so a group may be only a fragment of its pathway.

S-adenosyl-L-methionine cycle I
- S-Ribosylhomocysteine → Homocysteine + 4-5-dihydroxy-2-3-pentanedione in the cytosol. S-ribosylhomocysteine lyase (EC 4.4.1.21), encoded by LCGL_RS19165.

glycerol-3-phosphate to cytochrome bo oxidase electron transfer
- Glycerol-3-phosphate + Ubiquinone-8 → Glycerone-phosphate + Ubiquinol-8 in the cytosol. sn-glycerol 3-phosphate:ubiquinone-8 oxidoreductase (EC 1.1.5.3, 1.1.99.5), encoded by LCGL_RS14020.
- Glycerol-3-phosphate + 2-Demethylmenaquinone 8 → Glycerone-phosphate + 2-Demethylmenaquinol 8 in the cytosol. anaerobic glycerol-3-phosphate dehydrogenase (EC 1.1.5.3, 1.1.99.5), encoded by LCGL_RS14020.

(aminomethyl)phosphonate degradation
- H2O + PPi → 2 Phosphate + H+ in the cytosol. diphosphate phosphohydrolase (EC 3.6.1.1), encoded by LCGL_RS11905.

Cysteine Metabolism
- H2S2O3 + O-Acetyl-L-serine + trdrd → Acetate + H+ + Sulfite + L-Cysteine + trdox in the cytosol. O3-acetyl-L-serine:thiosulfate 2-amino-2-carboxyethyltransferase (reducing, L-cysteine-forming) (EC 2.5.1.47, 2.5.1.49), encoded by LCGL_RS11665.

Taurine and hypotaurine metabolism
- ATP + Acetate ⇌ ADP + Acetylphosphate in the cytosol. ATP:acetate phosphotransferase (EC 2.7.2.1, 2.7.2.15), encoded by LCGL_RS18720 and LCGL_RS18725.
- Phosphate + Acetyl-CoA ⇌ CoA + Acetylphosphate in the cytosol. acetyl-CoA:phosphate acetyltransferase (EC 2.3.1.8), encoded by LCGL_RS13460.

spermine and spermidine degradation I
- Acetyl-CoA + Spermidine → CoA + H+ + N1-Acetylspermidine in the cytosol. Spermidine acetyltransferase (EC 2.3.1.57), encoded by LCGL_RS16650.

Transport, Vacuolar
- H2O [cytosol] → H2O [extracellular space]. H2Ot5, no gene assigned.

Inositol phosphate metabolism
- H2O + Inositol 1-phosphate → Phosphate + L-Inositol in the cytosol. 1D-myo-Inositol 1-phosphate phosphohydrolase (EC 3.1.3.25), encoded by LCGL_RS11705.
- H2O + Inositol 4-phosphate → Phosphate + L-Inositol in the cytosol. 1D-myo-Inositol 4-phosphate phosphohydrolase (EC 3.1.3.25), encoded by LCGL_RS11705.

Purine and Pyrimidine Biosynthesis
- S-Dihydroorotate + Menaquinone 8 → Orotate + Menaquinol 8 in the cytosol. dihydroorotic acid (menaquinone-8) (EC 1.3.3.1), encoded by LCGL_RS16695 and LCGL_RS17510 and LCGL_RS16700.

Fructose and mannose metabolism
- ATP + D-fructose-1-phosphate ⇌ ADP + H+ + D-fructose-1,6-bisphosphate in the cytosol. ATP:D-fructose-1-phosphate 6-phosphotransferase (EC 2.7.1.56), encoded by LCGL_RS12140.
- D-fructose-1-phosphate ⇌ Glycerone-phosphate + D-Glyceraldehyde in the cytosol. D-Fructose 1-phosphate D-glyceraldehyde-3-phosphate-lyase (EC 4.1.2.13), encoded by LCGL_RS18325 and LCGL_RS17290.

Phenylalanine metabolism
- NAD + CoA + Acetaldehyde ⇌ NADH + Acetyl-CoA + H+ in the cytosol. acetaldehyde:NAD+ oxidoreductase (CoA-acetylating) (EC 1.2.1.10), encoded by LCGL_RS19475.
- NH3 + H2O2 + Phenylpyruvate → H2O + O2 + L-Phenylalanine in the cytosol. L-Phenylalanine:oxygen oxidoreductase (deaminating) (EC 1.4.3.2), no gene assigned.

Fatty Acid Degradation
- 2 Acetyl-CoA ⇌ CoA + Acetoacetyl-CoA in the cytosol. Acetyl-CoA:acetyl-CoA C-acetyltransferase (EC 2.3.1.9), encoded by LCGL_RS16125 or LCGL_RS16125.
- 8 NADH + 9 Acetyl-CoA + 7 H2O2 + 9 H+ → 8 H2O + 8 NAD + 7 O2 + 8 CoA + Octadecenoyl-CoA in the cytosol. Fatty acid oxidation (double bond on odd num. carbon), peroxisomal, no gene assigned.

Transport, Outer Membrane Porin
- Nicotinamide ribonucleotide [extracellular space] ⇌ Nicotinamide ribonucleotide [cytosol]. NMN permease, encoded by LCGL_RS12920.
- K+ [extracellular space] ⇌ K+ [cytosol]. Potassium uptake (EC 1.A.1.-.-), encoded by LCGL_RS14925.

glycerol degradation I
- Glycerol [cytosol] ⇌ Glycerol [extracellular space]. glycerol transport in/out via diffusion reversible, encoded by LCGL_RS14025.

Teichoic acid biosynthesis
- Isopentenyldiphosphate + all-trans-Hexaprenyl diphosphate → PPi + H+ + all-trans-Heptaprenyl diphosphate in the cytosol. trans-hexaprenyltranstransferase (EC 2.5.1.-, 2.5.1.30), encoded by LCGL_RS10530 and LCGL_RS16680.

superpathway of phospholipid biosynthesis I (bacteria)
- Glycerol-3-phosphate + strcoa → CoA + 1-octadecanoyl-sn-glycerol 3-phosphate in the cytosol. acyl-CoA:sn-glycerol-3-phosphate 1-O-acyltransferase (EC 2.3.1.15), encoded by LCGL_RS16510 and LCGL_RS10240.

Carbon fixation in photosynthetic organisms
- Sedoheptulose 1,7-bisphosphate ⇌ Glycerone-phosphate + D-Erythrose4-phosphate in the cytosol. Sedoheptulose 1,7-bisphosphate D-glyceraldehyde-3-phosphate-lyase (EC 4.1.2.-, 4.1.2.13), encoded by LCGL_RS18325 and LCGL_RS17290.
- D-fructose-6-phosphate + Glyceraldehyde3-phosphate ⇌ D-Xylulose5-phosphate + D-Erythrose4-phosphate in the cytosol. D-Fructose 6-phosphate:D-glyceraldehyde-3-phosphate glycolaldehyde transferase (EC 2.2.1.1), encoded by LCGL_RS13290.

Peptidoglycan Metabolism
- ATP + NH3 + Undecaprenyl-diphospho-N-acetylmuramoyl-(N-acetylglucosamine)-L-alanyl-D-glutamyl-L-lysyl-D-alanyl-D-alanine → ADP + Phosphate + H+ + Undecaprenyl-diphospho-N-acetylmuramoyl-(N-acetylglucosamine)-L-alanyl-D-glutaminyl-L-lysyl-D-alanyl-D-alanine in the cytosol. Undecaprenyl-diphospho-N-acetylmuramoyl-(N-acetylglucosamine)- (EC 6.3.1.2), encoded by LCGL_RS19615.

Synthesis and degradation of ketone bodies
- H2O + Acetyl-CoA + Acetoacetyl-CoA → CoA + H+ + HMG-CoA in the cytosol. acetyl-CoA:acetoacetyl-CoA C-acetyltransferase (thioester-hydrolysing, carboxymethyl-forming) (EC 2.3.3.10, 4.1.3.5), encoded by LCGL_RS16130.

Lipoic acid metabolism
- ATP + Lipoate ⇌ PPi + Lipoyl-AMP in the cytosol. ATP:lipoate adenylyltransferase (EC 2.7.7.63), encoded by LCGL_RS10210.

superoxide radicals degradation
- 2 H+ + 2 O2- → O2 + H2O2 in the cytosol. Superoxide:superoxide oxidoreductase (EC 1.15.1.1), encoded by LCGL_RS11445.

superpathway of chorismate metabolism
- H2O + GTP → Formate + H+ + 7,8-Dihydroneopterin 3'-triphosphate in the cytosol. GTP 7,8-8,9-dihydrolase (EC 3.5.4.16), encoded by LCGL_RS15025.
- 1-4-Dihydroxy-2-naphthoate + Farnesylfarnesylgeraniol → CO2 + PPi + 2-Demethylmenaquinol 8 in the cytosol. 1,4-dihydroxy-2-naphthoate octaprenyltransferase (EC 2.5.1.74), no gene assigned.

Lysine degradation
- 2-Oxo-6-aminocaproate → H2O + H+ + delta1-Piperideine-2-carboxylate in the cytosol. 6-Amino-2-oxohexanoate cyclation, no gene assigned.

Tyrosine metabolism
- NADH + O2 + H+ + 3-Hydroxyphenylacetate → H2O + NAD + Homoprotocatechuate in the cytosol. 3-Hydroxyphenylacetate,NADH:oxygen oxidoreductase (3-hydroxylating) (EC 1.14.13.3, 1.14.14.9), encoded by LCGL_RS10050.
- NADH + O2 + H+ + 4-Hydroxyphenylacetate → H2O + NAD + Homoprotocatechuate in the cytosol. 4-hydroxyphenylacetate,NADH:oxygen oxidoreductase (3-hydroxylating) (EC 1.14.13.3, 1.14.14.9), encoded by LCGL_RS10050.

Citric Acid Cycle
- Fumarate + Menaquinol 8 ⇌ Succinate + Menaquinone 8 in the cytosol. fumarate reductase (EC 1.3.99.1), encoded by LCGL_RS16075.
- Fumarate + 2-Demethylmenaquinol 8 ⇌ Succinate + 2-Demethylmenaquinone 8 in the cytosol. fumarate reductase (EC 1.3.99.1), encoded by LCGL_RS16075.

Oxidoreduction of electron transfer metabolites
- NADH [cytosol] + 4.5 H+ [cytosol] + Ubiquinone-8 [cytosol] ⇌ NAD [cytosol] + 3.5 H+ [extracellular space] + Ubiquinol-8 [cytosol]. NADH dehydrogenase (ubiquinone-8 & 3.5 protons) (EC 1.6.5.3), encoded by LCGL_RS13300.

rubber biosynthesis
- Isopentenyldiphosphate + Farnesyldiphosphate → PPi + H+ + trans,trans,cis-Geranylgeranyl diphosphate in the cytosol. Farnesyl diphosphate:Isopentenyl diphosphate farnesyl cistransferase (EC 2.5.1.-), encoded by LCGL_RS19310.

heterolactic fermentation
- NAD + 6-Phospho-D-gluconate ⇌ NADH + CO2 + D-Ribulose5-phosphate in the cytosol. rxn11040 (EC 1.1.1.343, 1.1.1.44), encoded by LCGL_RS17530 and LCGL_RS16300.

ATP biosynthesis
- ADP [cytosol] + Phosphate [cytosol] + 4 H+ [extracellular space] ⇌ H2O [cytosol] + ATP [cytosol] + 3 H+ [cytosol]. F(1)-ATPase (EC 3.6.3.14, 7.1.2.2), encoded by LCGL_RS12075 and LCGL_RS12080 and LCGL_RS12070 and LCGL_RS12060 and LCGL_RS12065.

Carbohydrates and related molecules
- H2O + Salicin-6P → D-glucose-6-phosphate + Saligenin in the cytosol. 6-phospho-beta-glucosidase, encoded by LCGL_RS11475 and LCGL_RS11480 and LCGL_RS18285 and LCGL_RS18280 and LCGL_RS12465.

D-Alanine metabolism
- L-Alanine ⇌ D-Alanine in the cytosol. alanine racemase (EC 5.1.1.1), encoded by LCGL_RS12910.
- ATP + 2 D-Alanine → ADP + Phosphate + H+ + Ala-Ala in the cytosol. D-AlanineD-Alanine ligase (ADP-forming) (EC 6.3.2.4), no gene assigned.

aerobic respiration I (cytochrome c)
- NADH + H+ + Ubiquinone-8 → NAD + Ubiquinol-8 in the cytosol. dihydronicotinamide adenine dinucleotide-coenzyme Q reductase (EC 1.6.5.2, 1.6.5.3, 1.6.5.9), encoded by LCGL_RS13550 and LCGL_RS17680 and LCGL_RS17020.
- Succinate + Ubiquinone-8 ⇌ Fumarate + Ubiquinol-8 in the cytosol. fumarate reductase complex (i.e. FRD, involved in anaerobic respiration, repressed in aerobic respiration) (EC 1.3.5.1, 1.3.99.1), encoded by LCGL_RS16075.

acetoin degradation
- NAD + CoA + ACTN ⇌ NADH + Acetyl-CoA + H+ + Acetaldehyde in the cytosol. acetyl-CoA:acetoin O-acetyltransferase (EC 2.3.1.190), encoded by LCGL_RS10195 and LCGL_RS10190 and LCGL_RS10205.

ophiobolin F biosynthesis
- Isopentenyldiphosphate + Geranylgeranyl diphosphate → PPi + H+ + pendp in the cytosol. geranylgeranyl-diphosphate:isopentenyl-diphosphate transtransferase (EC 2.5.1.81), encoded by LCGL_RS10530 and LCGL_RS16680.

enterobacterial common antigen biosynthesis
- UDP-N-acetylglucosamine + Undecaprenylphosphate ⇌ UMP + Undecaprenyl diphospho N-acetyl-glucosamine in the cytosol. UDP-N-acetyl-D-glucosamine:undecaprenyl-phosphate N-acetyl-D-glucosamine phosphotransferase (EC 2.7.8.33), encoded by LCGL_RS11990.

Quinone Biosynthesis
- Isopentenyldiphosphate + pendp → PPi + H+ + all-trans-Hexaprenyl diphosphate in the cytosol. PPTT (EC 2.5.1.-, 2.5.1.33), encoded by LCGL_RS10530 and LCGL_RS16680.

Glycerolipid metabolism
- ATP + Glycerol ⇌ ADP + H+ + Glycerol-3-phosphate in the cytosol. ATP:glycerol 3-phosphotransferase (EC 2.7.1.30), encoded by LCGL_RS16165 and LCGL_RS14015.
- NAD + Glycerol ⇌ NADH + H+ + D-Glyceraldehyde in the cytosol. Glycerol:NAD+ oxidoreductase (EC 1.1.1.-, 1.1.1.1, 1.1.1.21), encoded by LCGL_RS19475 and LCGL_RS17705.

Carbon fixation pathways in prokaryotes
- Fumarate + FADH2 → FAD + Succinate + H+ in the cytosol. Succinate:(acceptor) oxidoreductase (EC 1.3.99.1), encoded by LCGL_RS16075.

Channel-type facilitator
- H+ [extracellular space] + K+ [cytosol] ⇌ H+ [cytosol] + K+ [extracellular space]. potassium transport out via proton antiport (EC 2.A.37.-.-), encoded by LCGL_RS13350 or LCGL_RS17055 or LCGL_RS13355.

Nucleotide Metabolism
- AMP + Triphosphate ⇌ ADP + PPi in the cytosol. adenylate kinase (Inorganic triphosphate), encoded by LCGL_RS10925.

superpathway of histidine, purine, and pyrimidine biosynthesis
- S-Dihydroorotate + Ubiquinone-8 → Orotate + Ubiquinol-8 in the cytosol. (S)-dihydroorotate:quinone oxidoreductase (EC 1.3.3.1, 1.3.5.2), encoded by LCGL_RS16695 and LCGL_RS16700 and LCGL_RS17510.

sedoheptulose bisphosphate bypass
- ATP + Sedoheptulose7-phosphate ⇌ ADP + H+ + Sedoheptulose 1,7-bisphosphate in the cytosol. ATP:Sedoheptulose 7-phosphate 1-phosphotransferase (EC 2.7.1.11), encoded by LCGL_RS16595.

pentose phosphate pathway (oxidative branch) I
- NADP + D-glucose-6-phosphate ⇌ NADPH + H+ + 6-phospho-D-glucono-1-5-lactone in the cytosol. D-glucose-6-phosphate:NADP+ 1-oxidoreductase (EC 1.1.1.363, 1.1.1.49), encoded by LCGL_RS19705.

Transport, periplasmatic
- Phosphoenolpyruvate [cytosol] + CELB [extracellular space] ⇌ Pyruvate [cytosol] + cellobiose 6-phoshate [cytosol]. cellobiose transport via PEP:Pyr PTS, encoded by (LCGL_RS12450 and LCGL_RS14715 and LCGL_RS11490 and LCGL_RS14465 and LCGL_RS13600 and LCGL_RS11470) or (LCGL_RS11465 and LCGL_RS11485 and LCGL_RS14455).

Benzoate degradation
- 2-Hydroxymuconate → 4-Oxalocrotonate in the cytosol. 4-oxalocrotonate tautomerase (EC 5.3.2.-, 5.3.2.6), encoded by LCGL_RS17815.

Ascorbate and aldarate metabolism
- Pyruvate + Glycolaldehyde → 2-Dehydro-3-deoxy-L-pentonate in the cytosol. 2-dehydro-3-deoxy-L-pentonate glycolaldehyde-lyase (pyruvate-forming) (EC 4.1.2.18, 4.1.2.28), no gene assigned.
- 2-Dehydro-3-deoxy-L-pentonate → H2O + 2,5-Dioxopentanoate in the cytosol. 2-Dehydro-3-deoxy-L-arabinonate hydro-lyase (EC 4.2.1.141, 4.2.1.43), no gene assigned.

poly(ribitol phosphate) wall teichoic acid biosynthesis I (B. subtilis)
- UDP-N-acetyl-D-mannosamine + Undecaprenyl diphospho N-acetyl-glucosamine → UDP + N-Acetyl-beta-D-mannosaminyl-1,4-N-acetyl-D- glucosaminyldiphosphoundecaprenol in the cytosol. UDP-N-acetyl-D-mannosamine:N-acetyl-beta-D-glucosaminyldiphosphoundecaprenol beta-1,4-N-acetylmannosaminyltransferase (EC 2.4.1.187), no gene assigned.

Threonine and Lysine Metabolism
- NADPH + NH3 + 2 H+ + tetrahydrodipicolinate → NADP + meso-2,6-Diaminopimelate in the cytosol. diaminopimelate dehydrogenase, no gene assigned.

Fatty acid synthesis
- 6 H2O + 13 NADP + 8 CoA + 7 CO2 + hexadecenoate → 13 NADPH + Acetyl-CoA + 19 H+ + 7 Malonyl-CoA in the cytosol. b-ketoacyl synthetase (n-C16:1), no gene assigned.

Cell Envelope Biosynthesis
- H2O + Octadecenoyl-CoA → CoA + 2 H+ + octadecenoate in the cytosol. fatty-acid-CoA thioesterase (octadecenoate), no gene assigned.

Valine, leucine and isoleucine biosynthesis
- 2,3-Dihydroxy-3-methylvalerate → H2O + 3MOP in the cytosol. (R)-2,3-Dihydroxy-3-methylpentanoate hydro-lyase (EC 4.2.1.9), no gene assigned.

L-lysine biosynthesis I
- Pyruvate + L-Aspartate4-semialdehyde → 2 H2O + H+ + Dihydrodipicolinate in the cytosol. L-Aspartate-4-semialdehyde hydro-lyase (adding pyruvate and cyclizing) (EC 4.2.1.52), no gene assigned.

Citrate cycle (TCA cycle)
- ATP + CoA + Succinate → ADP + Phosphate + Succinyl-CoA in the cytosol. Succinate:CoA ligase (ADP-forming) (EC 6.2.1.5), no gene assigned.

Fatty Acid Metabolism
- 2 H2O + NADP + Octadecenoyl-CoA → NADPH + O2 + 2 H+ + strcoa in the cytosol. stearoyl-CoA desaturase (n-C18:0CoA -> n-C18:1CoA), no gene assigned.
- 7 NADH + PPi + AMP + 8 Acetyl-CoA + 2 H+ + 6 FADH2 → 7 H2O + ATP + 7 NAD + 8 CoA + 6 FAD + hexadecenoate in the cytosol. Fatty acid oxidation (n-C16:1), no gene assigned.

L-leucine degradation I
- NADH + CO2 + Isovaleryl-CoA → NAD + CoA + 4MOP in the cytosol. 4-methyl-2-oxopentanoate:NAD+ oxidoreductase (CoA-mehtylpropanoylating) (EC 1.2.1.25), no gene assigned.

Sulfur metabolism
- NH3 + H+ + 2-Oxobutyrate + H2S → H2O + Homocysteine in the cytosol. L-homocysteine hydrogen-sulfide-lyase (deaminating; 2-oxobutanoate-forming) (EC 4.4.1.2), no gene assigned.

superpathway of branched chain amino acid biosynthesis
- NADPH + H+ + 2-Aceto-2-hydroxybutanoate → NADP + 2,3-Dihydroxy-3-methylvalerate in the cytosol. ketol-acid reductoisomerase (2-Acetolactate) (EC 1.1.1.86), no gene assigned.